Porphyrin and chlorophyll metabolism in Desulfovibrio piger
Subsystem of 901.0 (lanl/friendlyNets), a genome-scale metabolic model of Desulfovibrio piger. It holds 32 reactions and 26 genes.
The model file names no subsystems; reactions are grouped by the subsystem or pathway that their identifiers have in BiGG, VMH, KEGG or MetaCyc, so a group may be only a fragment of its pathway.

reaction | equation | compartment | EC | gene rule | PMID
rxn03535_c0: ATP:cob(I)yrinic acid-a,c-diamide Cobeta-adenosyltransferase | Cob(I)yrinate diamide + ATP + H+ => Triphosphate + Adenosyl cobyrinate diamide | cytosol | 2.5.1.17 | SFV72566.1 or SFV74248.1 | -
rxn03540_c0: adenosylcobyric acid synthase (glutamine-hydrolysing) | 4 H2O + 4 ATP + 4 L-Glutamine + Adenosyl cobyrinate diamide => 4 ADP + 4 Phosphate + 4 L-Glutamate + 4 H+ + Adenosylcobyric acid | cytosol | 6.3.5.10 | SFV72816.1 | -
rxn06937_c0: L-Glutamate:tRNA(Glu) ligase (AMP-forming) | tRNA-Glu + ATP + L-Glutamate => L-Glutamyl-tRNA-Glu + PPi + AMP + H+ | cytosol | 6.1.1.17, 6.1.1.24 | SFV73555.1 | -
rxn06591_c0: L-glutamate-semialdehyde: NADP+ oxidoreductase(L-glutamyl-tRNA(Glu)-forming) | NADPH + H+ + L-Glutamyl-tRNA-Glu <=> NADP + L-Glutamate1-semialdehyde + tRNA-Glu | cytosol | 1.2.1.70 | SFV72415.1 | -
rxn01629_c0: (S)-4-Amino-5-oxopentanoate 4,5-aminomutase | 5-Aminolevulinate <=> L-Glutamate1-semialdehyde | cytosol | 5.4.3.8 | SFV73371.1 | -
rxn04384_c0: adenosylcobyric acid:(R)-1-aminopropan-2-yl phosphate ligase | (R)-1-Aminopropan-2-yl phosphate + Adenosylcobyric acid + ATP => Adenosyl cobinamide phosphate + ADP + Phosphate + H+ | cytosol | 6.3.1.10 | SFV73397.1 | -
rxn03537_c0: Adenosyl cobinamide phosphate guanyltransferase | GTP + Adenosyl cobinamide phosphate => Adenosylcobinamide-GDP + PPi + H+ | cytosol | 2.7.7.62 | SFV73399.1 | -
rxn03538_c0: Adenosylcobalamin 5'-phosphate synthase | alpha-Ribazole + Adenosylcobinamide-GDP <=> Calomide + H+ + GMP | cytosol | 2.7.8.26 | SFV73398.1 | -
rxn05054_c0: adenosylcobyric acid:(R)-1-aminopropan-2-ol ligase (ADP-forming) | 1-Aminopropan-2-ol + ATP + Adenosylcobyric acid => ADP + Phosphate + H+ + Adenosyl cobinamide | cytosol | 6.3.1.10 | SFV73397.1 | -
rxn03536_c0: Adenosyl cobinamide kinase | Adenosyl cobinamide + ATP => ADP + H+ + Adenosyl cobinamide phosphate | cytosol | 2.7.1.156 | SFV73399.1 | -
rxn04413_c0: rxn04413 | GTP + Adenosyl cobinamide => GDP + H+ + Adenosyl cobinamide phosphate | cytosol | 2.7.1.156 | SFV73399.1 | -
rxn00029_c0: 5-aminolevulinate hydro-lyase (adding 5-aminolevulinate and cyclizing; porphobilinogen-forming) | 2 5-Aminolevulinate => 2 H2O + H+ + Porphobilinogen | cytosol | 4.2.1.24 | SFV73461.1 | -
rxn00060_c0: porphobilinogen:(4-[2-carboxyethyl]-3-[carboxymethyl]pyrrol-2-yl)methyltransferase (hydrolysing) | 4 Porphobilinogen + H2O => Hydroxymethylbilane + 4 NH3 | cytosol | 2.5.1.61, 4.3.1.8 | SFV72545.1 | -
rxn02264_c0: Hydroxymethylbilane hydro-lyase(cyclizing) | Hydroxymethylbilane <=> UroporphyrinogenIII + H2O | cytosol | 4.2.1.75 | SFV73849.1 | -
rxn02774_c0: S-Adenosyl-L-methionine:uroporphyrin-III C-methyltransferase | Precorrin 2 + NAD <=> Sirohydrochlorin + NADH + 2 H+ | cytosol | 1.3.1.76 | SFV72417.1 | -
rxn04045_c0: sirohydrochlorin cobalt-lyase | Co2+ + Sirohydrochlorin <=> Cobalt-precorrin 2 + 2 H+ | cytosol | 4.99.1.3 | SFV74239.1 or SFV73635.1 | -
rxn14270_c0: S-adenosyl-L-methionine:cobalt-factor-II C20-methyltransferase | S-Adenosyl-L-methionine + Cobalt-precorrin 2 <=> Cobalt-factor III + S-Adenosyl-homocysteine + H+ | cytosol | 2.1.1.151 | SFV71982.1 | -
rxn04048_c0: cobalt-precorrin-4 methyltransferase | S-Adenosyl-L-methionine + Cobalt-precorrin 4 <=> S-Adenosyl-homocysteine + Cobalt-precorrin 5 + H+ | cytosol | 2.1.1.133 | SFV72814.1 | -
rxn03514_c0: S-adenosyl-L-methionine:precorrin-4 C11 methyltransferase | Precorrin 4 + S-Adenosyl-L-methionine <=> Precorrin 5 + S-Adenosyl-homocysteine + H+ | cytosol | 2.1.1.133 | SFV74118.1 | -
rxn07587_c0: S-adenosyl-L-methionine:cobalt-precorrin-5B (C1)-methyltransferase | S-Adenosyl-L-methionine + Cobalt-precorrin 5B <=> Cobalt-precorrin 6 + S-Adenosyl-homocysteine + H+ | cytosol | 2.1.1.195 | SFV72813.1 | -
rxn04047_c0: precorrin-3B C17-methyltransferase | Cobalt-precorrin 3 + S-Adenosyl-L-methionine <=> S-Adenosyl-homocysteine + Cobalt-precorrin 4 | cytosol | 2.1.1.131 | SFV72814.1 | -
rxn07588_c0: rxn07588 | Cobalt-precorrin 6B + S-Adenosyl-L-methionine <=> S-Adenosyl-homocysteine + H+ + Cobalt-precorrin 7 | cytosol | 2.1.1.-, 2.1.1.132 | SFV74119.1 | -
rxn39860_c0: S-adenosyl-L-methionine:cobalt-precorrin-7 C5-methyltransferase | S-Adenosyl-L-methionine + Cobalt-precorrin 7 <=> S-Adenosyl-homocysteine + H+ + Cobalt-precorrin 8 | cytosol | 2.1.1.289 | SFV74119.1 | -
rxn04052_c0: precorrin-8X methylmutase | Cobalt-precorrin 8 + 2 H+ <=> Cobyrinate | cytosol | 5.4.1.2, 5.4.99.60 | SFV72812.1 | -
rxn06979_c0: cobyrinate:L-glutamine amido-ligase (ADP-forming) | 2 H2O + 2 ATP + 2 L-Glutamine + Cobyrinate => Cob(II)yrinate diamide + 2 ADP + 2 Phosphate + 2 L-Glutamate + 2 H+ | cytosol | 6.3.5.11 | SFV73865.1 or SFV72815.1 | -
rxn07589_c0: S-adenosyl-L-methionine:precorrin-7 C15-methyltransferase (C-12-decarboxylating) | Cobalt-precorrin 7 + S-Adenosyl-L-methionine => CO2 + S-Adenosyl-homocysteine + Cobalt-precorrin 8 | cytosol | 2.1.1.196 | SFV74119.1 | -
rxn07586_c0: cobalt-precorrin 5A acylhydrolase | H2O + Cobalt-precorrin 5 <=> Cobalt-precorrin 5B + Acetaldehyde | cytosol | 3.7.1.12 | SFV73372.1 or SFV72814.1 | -
rxn02056_c0: S-Adenosyl-L-methionine:uroporphyrin-III C-methyltransferase | Sirohydrochlorin + Fe2+ => 2 H+ + Siroheme | cytosol | 4.99.1.4 | - | -
rxn05029_c0: ATP:cobinamide Cobeta-adenosyltransferase | Cobinamide + ATP + H+ => Triphosphate + Adenosyl cobinamide | cytosol | 2.5.1.17 | SFV72566.1 or SFV74248.1 | -
rxn01084_c0: ATP:cob(I)alamin Co-beta-adenosyltransferase | ATP + Cbl => Calomide + Triphosphate | cytosol | 2.5.1.17 | SFV72566.1 or SFV74248.1 | -
rxn02897_c0: Nicotinate-nucleotide:dimethylbenzimidazole phospho-D-ribosyltransferase | Dimethylbenzimidazole + Nicotinate ribonucleotide <=> H+ + Niacin + alpha-Ribazole 5'-phosphate | cytosol | 2.4.2.21 | SFV74203.1 | -
rxn03150_c0: alpha-ribazole 5-phosphate phosphatase | alpha-Ribazole 5'-phosphate + H2O => alpha-Ribazole + Phosphate | cytosol | 3.1.3.73 | SFV72035.1 | -